De Novo Triacylglycerol Biosynthesis TG(18:1(9Z)/22:4(7Z,10Z,13Z,16Z)/22:5(7Z,10Z,13Z,16Z,19Z)) (SMP0022445, PW023320)

Organism: Homo sapiens
Category: Metabolic

Description:
A triglyceride (TG, triacylglycerol, TAG, or triacylglyceride) is an ester derived from glycerol and three fatty acids. Triglycerides are the main constituents of body fat in humans and other animals, as well as vegetable fat. They are also present in the blood to enable the bidirectional transference of adipose fat and blood glucose from the liver, and are a major component of human skin oils. (Wikipedia) De novo biosynthesis of triglycerides is also known as the phosphatidic acid pathway, and it is mainly associated with the liver and adipose tissue. All membrane-localized enzymes are coloured dark green in the image. First, dihydroxyacetone phosphate (or glycerone phosphate) from glycolysis is used by the cytosolic enzyme glycerol-3-phosphate dehydrogenase [NAD(+)] to synthesize sn-glycerol 3-phosphate. Second, the mitochondrial outer membrane enzyme glycerol-3-phosphate acyltransferase esterifies an acyl-group to the sn-1 position of sn-glycerol 3-phosphate to form 1-acyl-sn-glycerol 3-phosphate (lysophosphatidic acid or LPA). The next three steps are localized to the endoplasmic reticulum membrane. The enzyme 1-acyl-sn-glycerol-3-phosphate acyltransferase converts LPA into phosphatidic acid (1,2-diacyl-sn-glycerol 3-phosphate) by esterifying an acyl-group to the sn-2 position of the glycerol backbone. Next, magnesium-dependent phosphatidate phosphatase catalyzes the conversion of phosphatidic acid into diacylglycerol. Last, the enzyme diacylglycerol O-acyltransferase synthesizes triacylglycerol from diacylglycerol and a fatty acyl-CoA.

Proteins:
Glycerol-3-phosphate acyltransferase 1, mitochondrial (GPAM, Q9HCL2); Glycerol-3-phosphate dehydrogenase [NAD(+)], cytoplasmic (GPD1, P21695); 1-acyl-sn-glycerol-3-phosphate acyltransferase alpha (AGPAT1, Q99943); Diacylglycerol O-acyltransferase 1 (DGAT1, O75907); Phosphatidate phosphatase LPIN1 (LPIN1, Q14693)

Metabolites:
Adrenoyl-CoA; Clupanodonoyl-CoA; Coenzyme A; DG(18:1(9Z)/22:4(7Z,10Z,13Z,16Z)/0:0); Dihydroxyacetone phosphate; Glycerol 3-phosphate; Hydrogen Ion; LPA(18:1(9Z)/0:0); NAD; NADH; Oleoyl-CoA; PA(18:1(9Z)/22:4(7Z,10Z,13Z,16Z)); Phosphate; TG(18:1(9Z)/22:4(7Z,10Z,13Z,16Z)/22:5(7Z,10Z,13Z,16Z,19Z)); Water

Reactions:
1. NADH + Dihydroxyacetone phosphate + Hydrogen Ion => NAD + Glycerol 3-phosphate; catalyst: Glycerol-3-phosphate dehydrogenase [NAD(+)], cytoplasmic (GPD1)
2. Oleoyl-CoA + Glycerol 3-phosphate => Coenzyme A + LPA(18:1(9Z)/0:0); catalyst: Glycerol-3-phosphate acyltransferase 1, mitochondrial (GPAM)
3. LPA(18:1(9Z)/0:0) + Adrenoyl-CoA => Coenzyme A + PA(18:1(9Z)/22:4(7Z,10Z,13Z,16Z)); catalyst: 1-acyl-sn-glycerol-3-phosphate acyltransferase alpha (AGPAT1)
4. Water + PA(18:1(9Z)/22:4(7Z,10Z,13Z,16Z)) => DG(18:1(9Z)/22:4(7Z,10Z,13Z,16Z)/0:0) + Phosphate; catalyst: Phosphatidate phosphatase LPIN1 (LPIN1)
5. Clupanodonoyl-CoA + DG(18:1(9Z)/22:4(7Z,10Z,13Z,16Z)/0:0) => Coenzyme A + TG(18:1(9Z)/22:4(7Z,10Z,13Z,16Z)/22:5(7Z,10Z,13Z,16Z,19Z)); catalyst: Diacylglycerol O-acyltransferase 1 (DGAT1)

Linked pathways:
Glycolysis via Dihydroxyacetone phosphate

References:
PMID 18238778, PMID 21873652, PMID 16214399, PMID 8944226, PMID 24549054, PMID 7772607, PMID 14702039, PMID 17974005